A KEGG organism pathway
Organism: Lactobacillus johnsonii N6.2 (Prokaryotes > Bacteria > Bacilli > Lactobacillus)
Genes are placed on KEGG's reference pathway by orthology. The organism may not use every step.

Reactions:
* di-trans,poly-cis-Undecaprenyl diphosphate => di-trans,poly-cis-Undecaprenyl phosphate. di-trans,poly-cis-Undecaprenyl diphosphate + H2O <=> di-trans,poly-cis-Undecaprenyl phosphate + Orthophosphate (R05627, EC 3.6.1.27). Catalysed by undecaprenyl-diphosphatase: T285_02545.
* D-Alanine + (DAG)1 (Glc)2 (GlcNAc)1 (Gro)2 (*)1 (P)2 => (Ala)1 (DAG)1 (Glc)2 (GlcNAc)1 (Gro)2 (*)1 (P)2. ATP + D-Alanine + G13185 <=> AMP + Diphosphate + G13186 (R12812, EC 6.1.1.13). Catalysed by D-alanine--poly(phosphoribitol) ligase subunit 1: T285_08795; membrane protein involved in D-alanine export: T285_08790; D-alanine transfer protein: T285_08780; D-alanine--poly(phosphoribitol) ligase subunit 2: T285_08785.
* D-Alanine + (DAG)1 (Gal)2 (Glc)1 (Gro)2 (*)1 (P)2 => (Ala)1 (DAG)1 (Gal)2 (Glc)1 (Gro)2 (*)1 (P)2. ATP + D-Alanine + G13192 <=> AMP + Diphosphate + G13193 (R12904, EC 6.1.1.13). Catalysed by D-alanine--poly(phosphoribitol) ligase subunit 1: T285_08795; membrane protein involved in D-alanine export: T285_08790; D-alanine transfer protein: T285_08780; D-alanine--poly(phosphoribitol) ligase subunit 2: T285_08785.
* UDP-N-acetyl-D-glucosamine + di-trans,poly-cis-Undecaprenyl phosphate => N-Acetyl-alpha-D-glucosaminyl-diphospho-ditrans,octacis-undecaprenol. UDP-N-acetyl-D-glucosamine + di-trans,poly-cis-Undecaprenyl phosphate <=> N-Acetyl-alpha-D-glucosaminyl-diphospho-ditrans,octacis-undecaprenol + UMP (R12859, EC 2.7.8.33). Catalysed by UDP-GlcNAc:undecaprenyl-phosphate/decaprenyl-phosphate GlcNAc-1-phosphate transferase: T285_06595.
* N-Acetyl-alpha-D-glucosaminyl-diphospho-ditrans,octacis-undecaprenol + UDP-N-acetyl-D-mannosamine => N-Acetyl-beta-D-mannosaminyl-(1->4)-N-acetyl-alpha-D-glucosaminyl-diphospho-ditrans,octacis-undecaprenol. UDP-N-acetyl-D-mannosamine + N-Acetyl-alpha-D-glucosaminyl-diphospho-ditrans,octacis-undecaprenol <=> N-Acetyl-beta-D-mannosaminyl-(1->4)-N-acetyl-alpha-D-glucosaminyl-diphospho-ditrans,octacis-undecaprenol + UDP (R06129, EC 2.4.1.187). Catalysed by N-acetylglucosaminyldiphosphoundecaprenol N-acetyl-beta-D-mannosaminyltransferase: T285_07395.
* D-Alanine + alpha-Glycosylated WTA => (Ala)1 (Glc)1 (GlcNAc)1 (Gro)2 (ManNAc)1 (*)1 (P)2 (PP-Und)1. ATP + D-Alanine + alpha-Glycosylated WTA <=> AMP + Diphosphate + G13180 (R12863, EC 6.1.1.13). Catalysed by D-alanine--poly(phosphoribitol) ligase subunit 1: T285_08795; membrane protein involved in D-alanine export: T285_08790; D-alanine transfer protein: T285_08780; D-alanine--poly(phosphoribitol) ligase subunit 2: T285_08785.
* D-Alanine + beta-Glycosylated WTA => (Ala)1 (Glc)1 (GlcNAc)1 (Gro)1 (ManNAc)1 (Rib-ol)2 (*)1 (P)3 (PP-Und)1. ATP + D-Alanine + beta-Glycosylated WTA <=> AMP + Diphosphate + G13171 (R12867, EC 6.1.1.13). Catalysed by D-alanine--poly(phosphoribitol) ligase subunit 1: T285_08795; membrane protein involved in D-alanine export: T285_08790; D-alanine transfer protein: T285_08780; D-alanine--poly(phosphoribitol) ligase subunit 2: T285_08785.
* D-Alanine + alpha-O-GlcNAcylated WTA => (Ala)1 (GlcNAc)2 (Gro)2 (ManNAc)1 (Rib-ol)1 (*)1 (P)3 (PP-Und)1. ATP + D-Alanine + alpha-O-GlcNAcylated WTA <=> AMP + Diphosphate + G13175 (R12871, EC 6.1.1.13). Catalysed by D-alanine--poly(phosphoribitol) ligase subunit 1: T285_08795; membrane protein involved in D-alanine export: T285_08790; D-alanine transfer protein: T285_08780; D-alanine--poly(phosphoribitol) ligase subunit 2: T285_08785.
* D-Alanine + beta-O-GlcNAcylated WTA => (Ala)1 (GlcNAc)2 (Gro)2 (ManNAc)1 (Rib-ol)1 (*)1 (P)3 (PP-Und)1. ATP + D-Alanine + beta-O-GlcNAcylated WTA <=> AMP + Diphosphate + G13177 (R12873, EC 6.1.1.13). Catalysed by D-alanine--poly(phosphoribitol) ligase subunit 1: T285_08795; membrane protein involved in D-alanine export: T285_08790; D-alanine transfer protein: T285_08780; D-alanine--poly(phosphoribitol) ligase subunit 2: T285_08785.
* D-Alanine + (GlcNAc)2 (Gro)2 (ManNAc)1 (Rib-ol)1 (*)1 (P)3 (PP-Und)1 => (Ala)1 (GlcNAc)2 (Gro)2 (ManNAc)1 (Rib-ol)1 (*)1 (P)3 (PP-Und)1. ATP + D-Alanine + G13178 <=> AMP + Diphosphate + G13179 (R12875, EC 6.1.1.13). Catalysed by D-alanine--poly(phosphoribitol) ligase subunit 1: T285_08795; membrane protein involved in D-alanine export: T285_08790; D-alanine transfer protein: T285_08780; D-alanine--poly(phosphoribitol) ligase subunit 2: T285_08785.
* Phosphatidylglycerol + Glc2-DAG => GroP-Glc2DAG. Phosphatidylglycerol + Glc2-DAG <=> 1,2-Diacyl-sn-glycerol + GroP-Glc2DAG (R12900, EC 2.7.8.20). Catalysed by lipoteichoic acid synthase: T285_07645, T285_06160.
* Phosphatidylglycerol + GroP-Glc2DAG => Polyglycerolphosphate lipoteichoic acid. n Phosphatidylglycerol + GroP-Glc2DAG <=> n 1,2-Diacyl-sn-glycerol + Polyglycerolphosphate lipoteichoic acid (R12901). Catalysed by lipoteichoic acid synthase: T285_07645, T285_06160.
* UDP-D-glucose + 1,2-Diacyl-sn-glycerol => alpha-Glc-DAG. UDP-D-glucose + 1,2-Diacyl-sn-glycerol <=> UDP + alpha-Glc-DAG (R12902, EC 2.4.1.337). Catalysed by 1,2-diacylglycerol 3-alpha-glucosyltransferase: T285_07660.
* UDP-D-galactose + alpha-Glc-DAG => GalGlc-DAG. UDP-D-galactose + alpha-Glc-DAG <=> UDP + GalGlc-DAG (R12903, EC 2.4.1.-). Catalysed by 1,2-diacylglycerol-3-alpha-glucose alpha-1,2-galactosyltransferase: T285_07655.
* Phosphatidylglycerol + GroP-Gal-Glc-DAG => Polyglycerolphosphate lipoteichoic acid. n Phosphatidylglycerol + GroP-Gal-Glc-DAG <=> n 1,2-Diacyl-sn-glycerol + Polyglycerolphosphate lipoteichoic acid (R12813). Catalysed by lipoteichoic acid synthase: T285_07645, T285_06160.

Other genes on the map:
* T285_05625: transcriptional regulator [K01005; EC 2.7.8.-]
* T285_08275: LytR family transcriptional regulator [K01005; EC 2.7.8.-]
* T285_00975: transcriptional regulator [K01005; EC 2.7.8.-]
* T285_01880: LytR family transcriptional regulator [K01005; EC 2.7.8.-]

The pathway described above: Teichoic acid biosynthesis - Lactobacillus johnsonii N6.2
KEGG pathway ljn00552
Class: Metabolism > Glycan biosynthesis and metabolism
